A KEGG organism pathway
Organism: Marinilongibacter aquaticus (Prokaryotes > Bacteria > Bacteroidota > Marinilongibacter)
Derived from the reference map by orthology, which does not show that the pathway is active here.
Only part of this genome's gene assignments is listed here.

Reactions:
- Sulfate => Adenylyl sulfate. ATP + Sulfate <=> Diphosphate + Adenylyl sulfate (R00529, EC 2.7.7.4). Catalysed by sulfate adenylyltransferase subunit 2: cysD (LAG90_03560).
- Adenylyl sulfate => 3'-Phosphoadenylyl sulfate. ATP + Adenylyl sulfate <=> ADP + 3'-Phosphoadenylyl sulfate (R00509, EC 2.7.1.25). Catalysed by adenylylsulfate kinase: cysC (LAG90_14875).

Name of this pathway: Sulfur cycle - Marinilongibacter aquaticus
KEGG pathway maqa01320
Class: Pathway map

Sulfur is one of the six most common chemical elements CHNOPS that constitute living organisms. This map shows a biogeochemical cycle of sulfur compounds and how different microorganisms are responsible for chemical transformations under different environments including atmospheric, hydrospheric and lithospheric environments. Details of chemical reactions and responsible enzymes are shown in map00920 for Sulfur metabolism. Here chemical transformations are represented by KEGG modules, including sulfur reduction from elemental sulfur to hydrogen sulfide by sulfur-reducing bacteria and archaea, sulfide oxidation from hydrogen sulfide to elemental sulfur by sulfur-oxidizing phototrophs, sulfur oxidataion from thiosulfate to sulfate by sulfur-oxidizing chemotrophs, dissimilatory sulfate reduction by sulfate-reducing bacteria and archaea, and assimilatory sulfate reduction by both prokaryotes and eukaryotes excluding animals.
